Reactions with no subsystem in Mycobacterium abscessus
Subsystem of EMBL GEMs Mycobacterium abscessus, a genome-scale metabolic model of Mycobacterium abscessus. It holds 20 reactions and 13 genes.

1. 4 carboxymuconolactone decarboxylase, EC 4.1.1.44
   4-Carboxymuconolactone → CO2 + H+ + 5-Oxo-4,5-dihydrofuran-2-acetate  (cytosol)
   Genes: YP_001701963.1

2. 3 hydroxyacyl CoA dehydratase  3 hydroxydodecanoyl CoA
   (S)-3-Hydroxydodecanoyl-CoA ⇌ H2O + Trans Dodec 2 enoyl CoA  (cytosol)
   Genes: YP_001701584.1

3. 3 hydroxyacyl CoA dehydrogenase  acetoacetyl CoA
   Acetoacetyl-CoA + H+ + NADH ⇌ NAD+ + S 3 Hydroxybutyryl CoA  (cytosol)
   Genes: YP_001701652.1

4. 3 hydroxyacyl CoA dehydratase  3 hydroxybutanoyl CoA
   S 3 Hydroxybutyryl CoA ⇌ Crotonoyl-CoA + H2O  (cytosol)
   Genes: YP_001701584.1

5. Acetohydroxy acid isomeroreductase, EC 1.1.1.86
   (S)-2-Acetolactate + H+ + NADPH → (R)-2,3-Dihydroxy-3-methylbutanoate + NADP+  (cytosol)
   Genes: YP_001704051.1

6. 3-ketoacyl-CoA thiolase, EC 2.3.1.9
   3-Oxohexanoyl-CoA + CoA → Acetyl-CoA + Butanoyl-CoA  (cytosol)
   Genes: YP_001701746.1 or YP_001704185.1

7. 3-ketoacyl-CoA thiolase, EC 2.3.1.9
   3-Oxooctanoyl-CoA + CoA → Acetyl-CoA + Hexanoyl-CoA (n-C6:0CoA)  (cytosol)
   Genes: YP_001701746.1 or YP_001704185.1

8. 3-ketoacyl-CoA thiolase, EC 2.3.1.9
   3-Oxodecanoyl-CoA + CoA → Acetyl-CoA + Octanoyl-CoA (n-C8:0CoA)  (cytosol)
   Genes: YP_001701746.1 or YP_001704185.1

9. 3-ketoacyl-CoA thiolase, EC 2.3.1.9
   3-Oxododecanoyl-CoA + CoA → Acetyl-CoA + Decanoyl-CoA (n-C10:0CoA)  (cytosol)
   Genes: YP_001701746.1 or YP_001704185.1

10. 3-ketoacyl-CoA thiolase, EC 2.3.1.9
   3-Oxotetradecanoyl-CoA + CoA → Acetyl-CoA + Dodecanoyl-CoA (n-C12:0CoA)  (cytosol)
   Genes: YP_001701746.1 or YP_001704185.1

11. 3-ketoacyl-CoA thiolase, EC 2.3.1.9
   3-Oxohexadecanoyl-CoA + CoA → Acetyl-CoA + Tetradecanoyl-CoA (n-C14:0CoA)  (cytosol)
   Genes: YP_001701746.1 or YP_001704185.1

12. Nicotinate phosphoribosyltransferase
   Nicotinate D-ribonucleotide + Diphosphate ⇌ H+ + Nicotinate + 5-Phospho-alpha-D-ribose 1-diphosphate  (cytosol)
   Genes: YP_001702214.1

13. OP4ENH3, EC 4.2.1.80
   H2O + 2-Oxopent-4-enoate → 4-Hydroxy-2-oxopentanoate  (cytosol)
   Genes: YP_001701376.1

14. HOPNTAL3, EC 4.1.3.39
   4-Hydroxy-2-oxopentanoate → Acetaldehyde + Pyruvate  (cytosol)
   Genes: YP_001705100.1

15. Phosphoglycerate mutase, EC 5.4.2.12
   3-Phospho-D-glycerate ⇌ D-Glycerate 2-phosphate  (cytosol)
   Genes: YP_001702362.1

16. PPGKr, EC 3.1.3.9
   D-Glucose 6-phosphate + H2O → D-Glucose + Phosphate  (cytosol)
   Genes: YP_001703740.1

17. Cysteine lyase (nadph)
   L-Cysteine + H+ + NADPH → L-Alanine + Hydrogen sulfide + NADP+  (cytosol)
   Genes: YP_001701126.1

18. Biomass reaction
   0.000215957 10-Formyltetrahydrofolate + 0.497466 L-Alanine + 0.000215957 S-Adenosyl-L-methionine + 0.286451 L-Arginine + 0.233442 L-Asparagine + 0.233442 L-Aspartate + 52.4155 ATP + 0.00504062 Calcium + 0.00504062 Chloride + 0.000557809 CoA + 9.68419e-05 Co2+ + 0.129292 CTP + 0.000686609 Cu2+ + 0.0886878 L-Cysteine + 0.0253397 DATP + 0.0261638 DCTP + 0.0261638 DGTP + 0.0253397 DTTP + 0.000215957 FAD + 0.00650293 Fe2+ + 0.00756142 Fe3+ + 0.254849 L-Glutamine + 0.254849 L-Glutamate + 0.59329 Glycine + 0.208303 GTP + 47.0666 H2O + 0.0917461 L-Histidine + 0.281354 L-Isoleucine + 0.189029 Potassium + 0.436303 L-Leucine + 0.332324 L-Lysine + 0.148832 L-Methionine + 0.00840103 Magnesium + 0.000215957 5,10-Methylenetetrahydrofolate + 0.000669178 Mn2+ + 9.68419e-05 Menaquinol 8 + 0.00177318 NAD+ + 0.000432883 NADP+ + 0.179414 L-Phenylalanine + 0.214074 L-Proline + 0.000215957 Pyridoxal 5'-phosphate + 0.000215957 Riboflavin + 0.208977 L-Serine + 0.004201 Sulfate + 0.000215957 5,6,7,8-Tetrahydrofolate + 0.000215957 Thiamine diphosphate + 0.245675 L-Threonine + 0.0550478 L-Tryptophan + 0.133541 L-Tyrosine + 0.0968419 Undecaprenyl-diphospho-N-acetylmuramoyl-(N-acetylglucosamine)-L-ala-D-glu-meso-2,6-diaminopimeloyl-D-ala-D-ala + 0.139553 UTP + 0.409798 L-Valine + 0.000330231 Zinc → 52.2462 ADP + 52.2462 H+ + 52.242 Phosphate + 0.749462 Diphosphate  (cytosol)

19. Cystathionine g lyase
   H2O + L Cystathionine → 2-Oxobutanoate + L-Cysteine + Ammonium  (cytosol)
   Genes: YP_001704017.1

20. O succinylhomoserine lyase  L cysteine
   L-Cysteine + O-Succinyl-L-homoserine → H+ + Succinate + L Cystathionine  (cytosol)

Genes: YP_001701963.1, YP_001701126.1, YP_001704017.1, YP_001701584.1, YP_001701652.1, YP_001705100.1, YP_001704051.1, YP_001701746.1, YP_001704185.1, YP_001702214.1, YP_001701376.1, YP_001702362.1, YP_001703740.1